Methionine Metabolism in an organism or community that the file does not name
Subsystem of NP_bin_25_pep (JianfengLiu1/Biohydrogen_GEMs_iMeta), a genome-scale metabolic model of an organism or community that the file does not name. It holds 17 reactions and 7 genes.
The model file names no subsystems; reactions are grouped by the subsystem or pathway that their identifiers have in BiGG, VMH, KEGG or MetaCyc, so a group may be only a fragment of its pathway.

reaction | equation | compartment | EC | gene rule | PMID
AHCYSNS: S-adenosylhomocysteine nucleosidase | S-Adenosyl-L-homocysteine + H2O → Adenine + S-Ribosyl-L-homocysteine | cytosol | 3.2.2.9 | NP_bin_25_GM000866 | -
RHCCE: S-ribosylhomocysteine cleavage enzyme | S-Ribosyl-L-homocysteine → 4,5-dihydroxy-2,3-pentanedione + L-Homocysteine | cytosol | 4.4.1.21 | - | -
AI2K: Autoinducer-2 kinase | ATP + 4,5-dihydroxy-2,3-pentanedione → ADP + (4S)-4-hydroxy-5-phosphonooxypentane-2,3-dione + H+ | cytosol | - | NP_bin_25_GM000128 | -
PAI2I: Phospho-AI-2 isomerase | (4S)-4-hydroxy-5-phosphonooxypentane-2,3-dione → 3-hydroxy-5-phosphonooxypentane-2,4-dione | cytosol | - | - | -
PAI2T: 3-hydroxy-2,4-pentadione 5-phosphate thiolase | CoA + 3-hydroxy-5-phosphonooxypentane-2,4-dione → Acetyl-CoA + Dihydroxyacetone phosphate | cytosol | - | NP_bin_25_GM000126 | -
HSERTA: Homoserine O trans acetylase | Acetyl-CoA + L-Homoserine ⇌ O Acetyl L homoserine + CoA | cytosol | 2.3.1.31 | - | -
AHCi: Adenosylhomocysteinase | S-Adenosyl-L-homocysteine + H2O ⇌ Adenosine + L-Homocysteine | cytosol | 3.3.1.1 | NP_bin_25_GM000866 | -
HCYSMT: Homocysteine S-methyltransferase | S-Adenosyl-L-methionine + L-Homocysteine → S-Adenosyl-L-homocysteine + H+ + L-Methionine | cytosol | 2.1.1.10 | NP_bin_25_GM001256 | -
CYTOM: Cytosine 5 methyltransferase | S-Adenosyl-L-methionine + Cytosine ⇌ 5-Methylcytosine + S-Adenosyl-L-homocysteine + H+ | cytosol | 2.1.1.37 | - | -
METAT: Methionine adenosyltransferase | ATP + H2O + L-Methionine → S-Adenosyl-L-methionine + Phosphate + Diphosphate | cytosol | 2.5.1.6 | NP_bin_25_GM000358 | -
METGL: Methionine g lyase | H2O + L-Methionine → 2-Oxobutanoate + Methanethiol + Ammonium | cytosol | 4.4.1.11 | NP_bin_25_GM001408 | -
METOX1s: Methionine oxidation (spontaneous) | Hydrogen peroxide + L-Methionine → H2O + L-Methionine Sulfoxide | cytosol | - | none (spontaneous) | -
METSOXR1: L-methionine-S-oxide reductase | L-Methionine Sulfoxide + Reduced thioredoxin → H2O + L-Methionine + Oxidized thioredoxin | cytosol | 1.8.4.13, 1.8.4.14 | NP_bin_25_GM000064 | -
METOX2s: Methionine oxidation 2 (spontaneous) | Hydrogen peroxide + L-Methionine → H2O + L-methionine-R-sulfoxide | cytosol | - | none (spontaneous) | -
METSOXR2: L-methionine-R-sulfoxide reductase | L-methionine-R-sulfoxide + Reduced thioredoxin → H2O + L-Methionine + Oxidized thioredoxin | cytosol | 1.8.4.14 | NP_bin_25_GM000064 | -
MS_1 | L-Homocysteine + 5 Methyltetrahydropteroyltri L glutamate C25H36N8O12 ⇌ Tetrahydropteroyltri L glutamate C24H34N8O12 + L-Methionine | cytosol | - | - | -
METS_1: Methionine synthase | 5-Methyltetrahydrofolate + L-Homocysteine → L-Methionine + 5,6,7,8-Tetrahydrofolate | cytosol | 2.1.1.13 | - | -